One subsystem of Pseudomonas_aeruginosa_F9670_SEED_model (liaochen1988/Source_code_for_Pseudomonas_Metabolomics_Paper), a genome-scale metabolic model of Pseudomonas aeruginosa: 9 reactions and 13 genes.
The model file names no subsystems; reactions are grouped by the subsystem or pathway that their identifiers have in BiGG, VMH, KEGG or MetaCyc, so a group may be only a fragment of its pathway.

1. Serine-phosphoethanolamine ethanolaminephosphohydrolase, EC 3.1.4.13
   H2O + Serine phosphoethanolamine <-> L-Serine + H+ + Phosphoethanolamine  (cytosol_0)
   Genes: fig|287.6615.peg.5833

2. CTP:ethanolamine-phosphate cytidylyltransferase, EC 2.7.7.14
   CTP + Phosphoethanolamine <-> PPi + CDPethanolamine  (cytosol_0)
   Genes: fig|287.6615.peg.996 or fig|287.6615.peg.5780

3. sn-Glycero-3-phosphocholine glycerophosphohydrolase, EC 3.1.4.2, 3.1.4.46
   H2O + Glycerophosphocholine -> H+ + Glycerol-3-phosphate + Choline  (cytosol_0)
   Genes: fig|287.6615.peg.2056 or fig|287.6615.peg.5648

4. sn-Glycerol-3-phosphate:NADP+ 2-oxidoreductase, EC 1.1.1.94
   NADP + Glycerol-3-phosphate <-> NADPH + H+ + Glycerone-phosphate  (cytosol_0)
   Genes: fig|287.6615.peg.3808 or fig|287.6615.peg.3808

5. sn-Glycerol-3-phosphate:NAD+ 2-oxidoreductase, EC 1.1.1.8, 1.1.1.94
   NAD + Glycerol-3-phosphate <-> NADH + H+ + Glycerone-phosphate  (cytosol_0)
   Genes: fig|287.6615.peg.3808 or fig|287.6615.peg.3808

6. sn-Glycerol-3-phosphate:(acceptor) 2-oxidoreductase, EC 1.1.5.3, 1.1.99.5
   FAD + H+ + Glycerol-3-phosphate <-> Glycerone-phosphate + FADH2  (cytosol_0)
   Genes: (fig|287.6615.peg.2019 or fig|287.6615.peg.1447) or fig|287.6615.peg.5859

7. Phosphatidylcholine:sterol O-acyltransferase, EC 2.3.1.43
   Sterol + Lecithin <-> 2-Lysolecithin + Steryl ester  (cytosol_0)
   Genes: fig|287.6615.peg.552

8. sn-Glycero-3-phosphoethanolamine glycerophosphohydrolase, EC 3.1.4.2, 3.1.4.46
   H2O + Glycerophosphoethanolamine -> H+ + Glycerol-3-phosphate + Aminoethanol  (cytosol_0)
   Genes: fig|287.6615.peg.2056 or fig|287.6615.peg.5648

9. ethanolamine ammonia lyase acetaldehyde forming, EC 4.3.1.7
   Aminoethanol -> NH3 + Acetaldehyde  (cytosol_0)
   Genes: fig|287.6615.peg.978 or fig|287.6615.peg.977 or fig|287.6615.peg.2453

Subsystem: Glycerophospholipid metabolism